Aminoacid metabolism in an organism or community that the file does not name
Subsystem of Core_model_1_0_0_alpha (Subasree514/Flux_Simulations), a genome-scale metabolic model of an organism or community that the file does not name. It holds 13 reactions.

1. NO synthesis from Arginine,Mitochondrial (RS_2_M), EC 1.14.13.39
   4 OXYGEN-MOLECULE + H+ + 3 NADPH + 2 L-Arginine => 2 Nitric oxide + 4 H2O + 3 NADP + 2 L-CITRULLINE  (mitochondrion)

2. Acetylornithine aminotransferase, Mitochondrial (RS_127_M), EC 2.6.1.11
   N-acetyl-L-glutamate-5-semialdehyde + L-Glutamate <=> N(2)-Acetyl-L-Ornithine + 2-KETOGLUTARATE  (mitochondrion)

3. glutamate N-acetyltransferase, Mitochondria (RS_Plant_ArgJ_M), EC 2.3.1.35
   L-Glutamate + N(2)-Acetyl-L-Ornithine => ACETYL-GLU + L-ORNITHINE  (mitochondrion)

4. NO synthesis from Arginine,Peroxisomal (RS_2_X), EC 1.14.13.39
   2 L-Arginine + 4 OXYGEN-MOLECULE + H+ + 3 NADPH => 2 L-Citrulline + 2 Nitric oxide + 4 H2O + 3 NADP  (peroxisome)

5. Cystine lyase, Apoplastic (RS_CORI3_A), EC 4.4.1.35
   L-Cystine + H2O <=> Pyruvate + Thiocysteine + NH3  (extracellular)

6. Cystine lyase, Vacuolar (RS_CORI3_V), EC 4.4.1.35
   L-Cystine + H2O <=> Thiocysteine + Pyruvate + NH3  (vacuole)

7. Cystathionine gamma-synthase 1, chloroplastic (RS_plant_CGS1_CP), EC 2.5.1.48
   O-Succinylhomoserine + L-Cysteine <=> Succinate + 2 H+ + L-CYSTATHIONINE  (plastid)

8. Probable amino-acid acetyltransferase NAGS2, chloroplastic (RS_Plant_NAGS_CP), EC 2.3.1.1
   L-Glutamate + ACETYL-COA => H+ + ACETYL-GLU + CO-A  (plastid) Closed in the default model.

9. Cytosolic nonspecific dipeptidase,Cytoplasmic (RS_Plant_27_C), EC 3.4.13.18
   H2O + L-Cysteinylglycine => L-Cysteine + Glycine  (cytoplasm) Closed in the default model.

10. Bifunctional cystathionine gamma-lyase, Cytoplasmic (RS_DES1_C), EC 4.4.1.1
   L-Cystathionine + H2O <=> 2-Oxobutanoate + L-Cysteine + NH3  (cytoplasm)

11. Oxoproline formation (RS_Plant_29_C)
   Gamma-L-Glutamyl-L-Cysteine => 5-Oxoprolinate + L-Cysteine  (cytoplasm)

12. 5-oxoprolinase,Cytoplasmic (RS_Plant_OXP1_C), EC 3.5.2.9
   2 H2O + ATP + 5-Oxoprolinate => H+ + L-Glutamate + ADP + Pi  (cytoplasm) Closed in the default model.

13. Cystine lyase, Cytoplasmic (RS_CORI3_C), EC 4.4.1.35
   L-Cystine + H2O <=> Thiocysteine + Pyruvate + NH3  (cytoplasm)